L_lactis_3A (DriesClose/Validation-PaRMMoSaHN): fatty acid elongation -- saturated
Organism: an organism or community that the file does not name
50 reactions and 6 genes.

- H+ + NADH + (2E)-Dodecenoyl-[acp] -> NAD + Dodecanoyl-ACP in the cytosol. Dodecanoyl-[acyl-carrier protein]:malonyl-CoA C-acyltransferase(decarboxylating, oxoacyl- and enoyl-reducing) (EC 1.3.1.9), encoded by EABAIN_02770 or EABAIN_03965. KEGG R04724; MetaNetX MNXR109080.
- H+ + Dodecanoyl-ACP + Malonyl-acyl-carrierprotein- -> CO2 + 3-oxotetradecanoyl-acp + ACP in the cytosol. dodecanoyl-[acyl-carrier-protein]:malonyl-[acyl-carrier-protein] C-acyltransferase (decarboxylating) (EC 2.3.1.180), encoded by EABAIN_03965 or EABAIN_04180 or EABAIN_04200. KEGG R04726; MetaNetX MNXR109082.
- (R)-3-Hydroxybutanoyl-[acyl-carrier protein] -> H2O + But-2-enoyl-[acyl-carrier protein] in the cytosol. (3R)-3-Hydroxybutanoyl-[acyl-carrier-protein] hydro-lyase (EC 4.2.1.59, 4.2.1.58, 4.2.1.60, 4.2.1.61), encoded by EABAIN_02765 or EABAIN_04210. KEGG R04428; MetaNetX MNXR94886.
- H+ + NADH + But-2-enoyl-[acyl-carrier protein] -> NAD + Butyryl-ACP in the cytosol. Butyryl-[acyl-carrier protein]:malonyl-CoA C-acyltransferase(decarboxylating, oxoacyl- and enoyl-reducing) (EC 1.3.1.9), encoded by EABAIN_02770 or EABAIN_03965. KEGG R04429; MetaNetX MNXR108883.
- H+ + Butyryl-ACP + Malonyl-acyl-carrierprotein- -> CO2 + 3-Oxohexanoyl-[acp] + ACP in the cytosol. butyryl-[acyl-carrier protein]:malonyl-[acyl-carrier-protein] C-acyltransferase (decarboxylating) (EC 2.3.1.180), encoded by EABAIN_03965 or EABAIN_04180 or EABAIN_04200. KEGG R04952; MetaNetX MNXR109245.
- (R)-3-Hydroxyacyl-[acyl-carrier protein] <-> H2O + But-2-enoyl-[acyl-carrier protein] in the cytosol. 3-hydroxyacyl-[acyl-carrier-protein] dehydratase (n-C4:0) (EC 4.2.1.59, 4.2.1.58, 4.2.1.60, 4.2.1.61), encoded by EABAIN_02765 or EABAIN_04210.
- D-3-Hydroxyhexanoyl-[acp] <-> H2O + (2E)-Hexenoyl-[acp] in the cytosol. (3R)-3-Hydroxybutanoyl-[acyl-carrier-protein] hydro-lyase (EC 4.2.1.59, 4.2.1.58, 4.2.1.60, 4.2.1.61), encoded by EABAIN_02765 or EABAIN_03965 or EABAIN_04210. KEGG R04954; MetaNetX MNXR94887.
- H+ + NADH + (2E)-Hexenoyl-[acp] -> NAD + Hexanoyl-ACP in the cytosol. Hexanoyl-[acyl-carrier protein]:malonyl-CoA C-acyltransferase(decarboxylating, oxoacyl- and enoyl-reducing) (EC 1.3.1.9), encoded by EABAIN_02770 or EABAIN_03965. KEGG R04955; MetaNetX MNXR109246.
- H+ + Hexanoyl-ACP + Malonyl-acyl-carrierprotein- -> CO2 + 3-oxooctanoyl-acp + ACP in the cytosol. hexanoyl-[acyl-carrier protein]:malonyl-[acyl-carrier-protein] C-acyltransferase (decarboxylating) (EC 2.3.1.180), encoded by EABAIN_03965 or EABAIN_04180 or EABAIN_04200. KEGG R04957; MetaNetX MNXR109248.
- H+ + NADPH + (2E)-Hexenoyl-[acp] -> NADP + Hexanoyl-ACP in the cytosol. Hexanoyl-[acyl-carrier protein]:oxoacyl- and enoyl-reducing and thioester-hydrolysing) (EC 1.3.1.10, 1.3.1.104, 1.3.1.39), encoded by EABAIN_02770 or EABAIN_03965. KEGG R04956; MetaNetX MNXR109247.
- R-3-hydroxypalmitoyl-acyl-carrierprotein- <-> H2O + (2E)-Hexadecenoyl-[acp] in the cytosol. (3R)-3-Hydroxypalmitoyl-[acyl-carrier-protein] hydro-lyase (EC 4.2.1.59, 4.2.1.58, 4.2.1.60, 4.2.1.61), encoded by EABAIN_02765 or EABAIN_03965 or EABAIN_04210. KEGG R04544; MetaNetX MNXR94881.
- H+ + NADH + (2E)-Hexadecenoyl-[acp] -> NAD + hexadecanoyl-acp in the cytosol. Hexadecanoyl-[acyl-carrier protein]:malonyl-CoA C-acyltransferase(decarboxylating, oxoacyl- and enoyl-reducing) (EC 1.3.1.9), encoded by EABAIN_02770 or EABAIN_03965. KEGG R04969; MetaNetX MNXR109258.
- H+ + NADH + (2E)-Hexadecenoyl-[acp] -> NAD + Palmitoyl-ACP in the cytosol. trans hexadecenoyl-[acp] reductase (EC 1.3.1.9), encoded by EABAIN_02770.
- H+ + Malonyl-acyl-carrierprotein- + Palmitoyl-ACP -> CO2 + ACP + 3-Oxooctadecanoyl-[acyl-carrier protein] in the cytosol. 3-oxoacyl-[acyl-carrier-protein] synthase (n-C18:0) (EC 2.3.1.179, 2.3.1.41), encoded by EABAIN_04200.
- H+ + NADPH + (2E)-Hexadecenoyl-[acp] <-> NADP + Palmitoyl-ACP in the cytosol. trans hexadecenoyl-[acp] reductase (NADPH, B-specific) (EC 1.3.1.10, 1.3.1.104, 1.3.1.39), encoded by EABAIN_02770.
- (R)-3-Hydroxydecanoyl-[acyl-carrier protein] <-> H2O + (2E)-Decenoyl-[acp] in the cytosol. (3R)-3-Hydroxybutanoyl-[acyl-carrier-protein] hydro-lyase (EC 4.2.1.59, 4.2.1.58, 4.2.1.60, 4.2.1.61), encoded by EABAIN_02765 or EABAIN_03965 or EABAIN_04210. KEGG R04535; MetaNetX MNXR94876.
- H+ + NADH + (2E)-Decenoyl-[acp] -> NAD + Decanoyl-ACP in the cytosol. Decanoyl-[acyl-carrier protein]:malonyl-CoA C-acyltransferase(decarboxylating, oxoacyl- and enoyl-reducing) (EC 1.3.1.9), encoded by EABAIN_02770 or EABAIN_03965. KEGG R04961; MetaNetX MNXR109252.
- H+ + Decanoyl-ACP + Malonyl-acyl-carrierprotein- -> CO2 + 3-oxododecanoyl-acp + ACP in the cytosol. Decanoyl-[acyl-carrier protein]:malonyl-[acyl-carrier-protein] C-acyltransferase (decarboxylating) (EC 2.3.1.180), encoded by EABAIN_03965 or EABAIN_04180 or EABAIN_04200. KEGG R04963; MetaNetX MNXR109254.
- (R)-3-Hydroxyoctanoyl-[acyl-carrier protein] -> H2O + (2E)-Octenoyl-[acp] in the cytosol. (3R)-3-Hydroxybutanoyl-[acyl-carrier-protein] hydro-lyase (EC 4.2.1.59, 4.2.1.58, 4.2.1.60, 4.2.1.61), encoded by EABAIN_02765 or EABAIN_03965 or EABAIN_04210. KEGG R04537; MetaNetX MNXR94888.
- H+ + NADH + (2E)-Octenoyl-[acp] -> NAD + Octanoyl-ACP in the cytosol. Octanoyl-[acyl-carrier protein]:malonyl-CoA C-acyltransferase(decarboxylating, oxoacyl- and enoyl-reducing) (EC 1.3.1.9), encoded by EABAIN_02770 or EABAIN_03965. KEGG R04958; MetaNetX MNXR109249.
- H+ + Octanoyl-ACP + Malonyl-acyl-carrierprotein- -> CO2 + 3-oxodecanoyl-acp + ACP in the cytosol. Octanoyl-[acyl-carrier protein]:malonyl-[acyl-carrier-protein] C-acyltransferase (decarboxylating) (EC 2.3.1.180), encoded by EABAIN_03965 or EABAIN_04180 or EABAIN_04200. KEGG R04960; MetaNetX MNXR109251.
- H+ + NADPH + (2E)-Octenoyl-[acp] -> NADP + Octanoyl-ACP in the cytosol. Octanoyl-[acyl-carrier protein]:malonyl-CoA C-acyltransferase(decarboxylating, oxoacyl- and enoyl-reducing and thioester-hydrolysing) (EC 1.3.1.10, 1.3.1.104, 1.3.1.39), encoded by EABAIN_02770 or EABAIN_03965. KEGG R04959; MetaNetX MNXR109250.
- HMA <-> H2O + (2E)-Tetradecenoyl-[acp] in the cytosol. (3R)-3-Hydroxypalmitoyl-[acyl-carrier-protein] hydro-lyase (EC 4.2.1.59, 4.2.1.58, 4.2.1.60, 4.2.1.61), encoded by EABAIN_02765 or EABAIN_03965 or EABAIN_04210. KEGG R04568; MetaNetX MNXR94879.
- H+ + NADH + (2E)-Tetradecenoyl-[acp] -> NAD + Myristoyl-ACP in the cytosol. Tetradecanoyl-[acyl-carrier protein]:malonyl-CoA C-acyltransferase(decarboxylating, oxoacyl- and enoyl-reducing) (EC 1.3.1.9), encoded by EABAIN_02770 or EABAIN_03965. KEGG R04966; MetaNetX MNXR109255.
- H+ + Myristoyl-ACP + Malonyl-acyl-carrierprotein- -> CO2 + 3-oxohexadecanoyl-acp + ACP in the cytosol. Tetradecanoyl-[acyl-carrier protein]:malonyl-[acyl-carrier-protein] C-acyltransferase (decarboxylating) (EC 2.3.1.180), encoded by EABAIN_03965 or EABAIN_04180 or EABAIN_04200. KEGG R04968; MetaNetX MNXR109257.
- H+ + NADPH + (2E)-Dodecenoyl-[acp] -> NADP + Dodecanoyl-ACP in the cytosol. Dodecanoyl-[acyl-carrier protein]: malonyl-CoA C-acyltransferase(decarboxylating, oxoacyl- and enoyl-reducing and thioester-hydrolysing) (EC 1.3.1.10, 1.3.1.104, 1.3.1.39), encoded by EABAIN_02770 or EABAIN_03965. KEGG R04725; MetaNetX MNXR109081.
- H+ + NADH + trans-2,3-Dehydroacyl-[acyl-carrier protein] -> NAD + Acyl-[acyl-carrier protein] in the cytosol. acyl-[acyl-carrier-protein]:NAD+ oxidoreductase (EC 1.3.1.9), encoded by EABAIN_02770. KEGG R01403; MetaNetX MNXR106970.
- H+ + NADPH + trans-2,3-Dehydroacyl-[acyl-carrier protein] -> NADP + Acyl-[acyl-carrier protein] in the cytosol. Acyl-[acyl-carrier protein]:NADP+ oxidoreductase (A-specific) (EC 1.3.1.10, 1.3.1.104, 1.3.1.39), encoded by EABAIN_02770. KEGG R01404; MetaNetX MNXR106971.
- R-3-hydroxypalmitoyl-acyl-carrierprotein- <-> H2O + 2-Hexadecenoyl-[acyl-carrier protein] in the cytosol. (3R)-3-Hydroxypalmitoyl-[acyl-carrier protein] hydro-lyase (EC 4.2.1.59, 4.2.1.58, 4.2.1.60, 4.2.1.61), encoded by EABAIN_02765 or EABAIN_04210.
- H+ + NADH + (2E)-Octadecenoyl-[acp] -> NAD + Stearoyl-[acyl-carrier protein] in the cytosol. rxn07579 (EC 1.3.1.9), encoded by EABAIN_02770. KEGG R07765; MetaNetX MNXR111353.
- (R)-3-hydroxy-cis-dodec-5-enoyl-[acyl-carrier protein] -> H2O + trans-3-cis-5-dodecenoyl-[acyl-carrier protein] in the cytosol. 3-hydroxyacyl-[acyl-carrier-protein] dehydratase (n-C12:1) (EC 4.2.1.59, 4.2.1.58, 4.2.1.60, 4.2.1.61), encoded by EABAIN_02765 or EABAIN_04210.
- H+ + NADH + trans-3-cis-5-dodecenoyl-[acyl-carrier protein] <-> NAD + cis-dodec-5-enoyl-[acyl-carrier protein] in the cytosol. enoyl-[acyl-carrier-protein] reductase (NADH) (n-C12:1) (EC 1.3.1.9), encoded by EABAIN_02770.
- H+ + Malonyl-acyl-carrierprotein- + cis-dodec-5-enoyl-[acyl-carrier protein] -> CO2 + ACP + 3-oxo-cis-myristol-7-eoyl-[acyl-carrier protein] in the cytosol. 3-oxoacyl-[acyl-carrier-protein] synthase (n-C14:1) (EC 2.3.1.179, 2.3.1.41), encoded by EABAIN_04200.
- (R)-3-hydroxy-cis-myristol-7-eoyl-[acyl-carrier protein] -> H2O + trans-3-cis-7-myristoleoyl-[acyl-carrier protein] in the cytosol. 3-hydroxyacyl-[acyl-carrier-protein] dehydratase (n-C14:1) (EC 4.2.1.59, 4.2.1.58, 4.2.1.60, 4.2.1.61), encoded by EABAIN_02765 or EABAIN_04210.
- H+ + NADH + trans-3-cis-7-myristoleoyl-[acyl-carrier protein] <-> NAD + Tetradecenoyl-ACP in the cytosol. enoyl-[acyl-carrier-protein] reductase (NADH) (n-C14:1) (EC 1.3.1.9), encoded by EABAIN_02770.
- H+ + Malonyl-acyl-carrierprotein- + Tetradecenoyl-ACP -> CO2 + ACP + 3-oxo-cis-palm-9-eoyl-[acyl-carrier protein] in the cytosol. 3-oxoacyl-[acyl-carrier-protein] synthase (n-C16:1) (EC 2.3.1.179, 2.3.1.41), encoded by EABAIN_04200.
- (R)-3-hydroxy-cis-palm-9-eoyl-[acyl-carrier protein] -> H2O + trans-3-cis-9-palmitoleoyl-[acyl-carrier protein] in the cytosol. 3-hydroxyacyl-[acyl-carrier-protein] dehydratase (n-C16:1) (EC 4.2.1.59, 4.2.1.58, 4.2.1.60, 4.2.1.61), encoded by EABAIN_02765 or EABAIN_04210.
- H+ + NADH + trans-3-cis-9-palmitoleoyl-[acyl-carrier protein] <-> NAD + Hexadecenoyl-ACP in the cytosol. enoyl-[acyl-carrier-protein] reductase (NADH) (n-C16:1) (EC 1.3.1.9), encoded by EABAIN_02770.
- H+ + Malonyl-acyl-carrierprotein- + Hexadecenoyl-ACP -> CO2 + ACP + 3-oxo-cis-vacc-11-enoyl-[acyl-carrier protein] in the cytosol. 3-oxoacyl-[acyl-carrier-protein] synthase (n-C18:1) (EC 2.3.1.179, 2.3.1.41), encoded by EABAIN_04200.
- R-3-Hydroxyoctadecanoyl-acyl-carrierprotein- -> H2O + trans-octadec-2-enoyl-[acyl-carrier protein] in the cytosol. 3-hydroxyacyl-[acyl-carrier-protein] dehydratase (n-C18:0) (EC 4.2.1.59, 4.2.1.58, 4.2.1.60, 4.2.1.61), encoded by EABAIN_02765 or EABAIN_04210. KEGG R07764; MetaNetX MNXR94883.
- (R)-3-hydroxy-cis-vacc-11-enoyl-[acyl-carrier protein] -> H2O + trans-3-cis-11-vacceoyl-[acyl-carrier protein] in the cytosol. 3-hydroxyacyl-[acyl-carrier-protein] dehydratase (n-C18:1) (EC 4.2.1.59, 4.2.1.58, 4.2.1.60, 4.2.1.61), encoded by EABAIN_02765 or EABAIN_04210.
- H+ + NADH + trans-3-cis-11-vacceoyl-[acyl-carrier protein] <-> NAD + Octadecenoyl-ACP in the cytosol. enoyl-[acyl-carrier-protein] reductase (NADH) (n-C18:1) (EC 1.3.1.9), encoded by EABAIN_02770.
- H+ + Malonyl-acyl-carrierprotein- + cis-dec-3-enoyl-[acyl-carrier protein] -> CO2 + ACP + 3-oxo-cis-dodec-5-enoyl-[acyl-carrier protein] in the cytosol. 3-oxoacyl-[acyl-carrier-protein] synthase (n-C12:1) (EC 2.3.1.179, 2.3.1.41), encoded by EABAIN_04200.
- 12 H+ + 8 NADPH + 4 Malonyl-acyl-carrierprotein- + Iso-C6:0 ACP -> 4 H2O + 4 CO2 + 8 NADP + 4 ACP + Iso-C14:0 ACP in the cytosol. b-ketoacyl synthetase (Iso-C14:0) (EC 2.3.1.179, 2.3.1.41), encoded by EABAIN_04200.
- 12 H+ + 8 NADPH + 4 Malonyl-acyl-carrierprotein- + Iso-C7:0 ACP -> 4 H2O + 4 CO2 + 8 NADP + 4 ACP + iso-C15:0 ACP in the cytosol. b-ketoacyl synthetase (Iso-C15:0) (EC 2.3.1.179, 2.3.1.41), encoded by EABAIN_04200.
- 15 H+ + 10 NADPH + 5 Malonyl-acyl-carrierprotein- + Fatty Acid (n-C5:0 ACP) -> 5 H2O + 5 CO2 + 10 NADP + 5 ACP + pentadecanoyl-ACP (n-C15:0ACP) in the cytosol. b-ketoacyl synthetase (C15:0) (EC 2.3.1.179, 2.3.1.41), encoded by EABAIN_04200.
- 15 H+ + 10 NADPH + 5 Malonyl-acyl-carrierprotein- + Iso-C6:0 ACP -> 5 H2O + 5 CO2 + 10 NADP + 5 ACP + Iso-C16:0 ACP in the cytosol. b-ketoacyl synthetase (Iso-C16:0) (EC 2.3.1.179, 2.3.1.41), encoded by EABAIN_04200.
- 18 H+ + 12 NADPH + 6 Malonyl-acyl-carrierprotein- + Fatty Acid (n-C5:0 ACP) -> 6 H2O + 6 CO2 + 12 NADP + 6 ACP + heptadecanoyl-ACP (n-C17:0ACP) in the cytosol. b-ketoacyl synthetase (C17:0) (EC 2.3.1.179, 2.3.1.41), encoded by EABAIN_04200.
- H+ + Malonyl-acyl-carrierprotein- -> CO2 + Acetyl-ACP in the cytosol. MALONYL-ACPDECARBOX-RXN (EC 2.3.1.179, 2.3.1.41), encoded by EABAIN_04200.
- H+ + Malonyl-acyl-carrierprotein- + Acetyl-ACP -> CO2 + Acetoacetyl-ACP + ACP in the cytosol. Acyl-[acyl-carrier-protein]:malonyl-[acyl-carrier-protein] C-acyltransferase (decarboxylating) (EC 2.3.1.180), encoded by EABAIN_03965 or EABAIN_04180 or EABAIN_04200. KEGG R04355; MetaNetX MNXR100912.